AGORA2 Blautia nov ERR1204065: Cholesterol metabolism
Organism: Blautia nov ERR1204065
4 reactions and 3 genes.

1. Dimethylallyltranstransferase, EC 2.5.1.1
   Dimethylallyl diphosphate + Isopentenyl diphosphate => Geranyl diphosphate + Diphosphate  (cytosol)
   Genes: unknown genes and ERR1204065.contigs.RAST.CDS.3263

2. Geranyltranstransferase, EC 2.5.1.10
   Geranyl diphosphate + Isopentenyl diphosphate => Farnesyl diphosphate + Diphosphate  (cytosol)
   Genes: ERR1204065.contigs.RAST.CDS.3263 and unknown genes

3. Farnesyltranstransferase, EC 2.5.1.29
   Farnesyl diphosphate + Isopentenyl diphosphate => 2-trans,6-trans,10-trans-geranylgeranyl diphosphate(3-) + Diphosphate  (cytosol)
   Genes: ERR1204065.contigs.RAST.CDS.1879

4. Farnesyltranstransferase (Trans, Trans, Cis-Geranylgeranyl Diphosphate-Generating), EC 2.5.1.-
   Farnesyl diphosphate + Isopentenyl diphosphate => Diphosphate + trans,trans,cis-Geranylgeranyl diphosphate  (cytosol)
   Genes: ERR1204065.contigs.RAST.CDS.1054